Lactobacillus plantarum strain Nizo2457 (Tjmoutinho/Lactobacillus): Pentose phosphate pathway
Organism: Lactiplantibacillus plantarum
15 reactions and 20 genes.
The model file names no subsystems; reactions are grouped by the subsystem or pathway that their identifiers have in BiGG, VMH, KEGG or MetaCyc, so a group may be only a fragment of its pathway.

1. beta-D-Glucose:NAD+ 1-oxoreductase (rxn01108_c), EC 1.1.1.118, 1.1.1.47
   NAD + beta-D-Glucose <-> NADH + H+ + Gluconolactone  (cytosol)
   Genes: 1590_._239_._peg_._2366 or 1590_._239_._peg_._2366

2. beta-D-Glucose:NADP+ 1-oxoreductase (rxn01109_c), EC 1.1.1.119, 1.1.1.47
   NADP + beta-D-Glucose <-> NADPH + H+ + Gluconolactone  (cytosol)
   Genes: 1590_._239_._peg_._2366 or 1590_._239_._peg_._2366

3. ATP:D-ribose 5-phosphotransferase (rxn00772_c), EC 2.7.1.15
   ATP + D-Ribose <-> ADP + H+ + ribose-5-phosphate  (cytosol)
   Genes: 1590_._239_._peg_._1172 or 1590_._239_._peg_._1878

4. ATP:D-ribose-5-phosphate diphosphotransferase (rxn00770_c), EC 2.7.6.1
   ATP + ribose-5-phosphate <-> AMP + H+ + PRPP  (cytosol)
   Genes: 1590_._239_._peg_._1251 or 1590_._239_._peg_._3231

5. Sedoheptulose-7-phosphate:D-glyceraldehyde-3-phosphate glycolaldehyde transferase (rxn01200_c), EC 2.2.1.1
   Glyceraldehyde3-phosphate + Sedoheptulose7-phosphate <-> ribose-5-phosphate + D-Xylulose5-phosphate  (cytosol)
   Genes: 1590_._239_._peg_._2905 or 1590_._239_._peg_._565

6. D-Ribose 1,5-phosphomutase (rxn00778_c), EC 5.4.2.2, 5.4.2.7
   Ribose 1-phosphate <-> ribose-5-phosphate  (cytosol)
   Genes: 1590_._239_._peg_._1930 or 1590_._239_._peg_._1957

7. D-Ribulose-5-phosphate 3-epimerase (rxn01116_c), EC 5.1.3.1
   D-Ribulose5-phosphate <-> D-Xylulose5-phosphate  (cytosol)
   Genes: 1590_._239_._peg_._170

8. D-Xylulose 5-phosphate D-glyceraldehyde-3-phosphate-lyase (adding phosphate; acetyl-phosphate-forming) (rxn01187_c), EC 4.1.2.22, 4.1.2.9
   Phosphate + D-Xylulose5-phosphate -> H2O + Glyceraldehyde3-phosphate + Acetylphosphate  (cytosol)
   Genes: 1590_._239_._peg_._2566 or 1590_._239_._peg_._553

9. sedoheptulose-7-phosphate:D-glyceraldehyde-3-phosphate glyceronetransferase (rxn01333_c), EC 2.2.1.2
   Glyceraldehyde3-phosphate + Sedoheptulose7-phosphate <-> D-fructose-6-phosphate + D-Erythrose4-phosphate  (cytosol)
   Genes: 1590_._239_._peg_._2611 or 1590_._239_._peg_._564

10. ATP:2-dehydro-3-deoxy-D-gluconate 6-phosphotransferase (rxn01123_c), EC 2.7.1.178, 2.7.1.45
   ATP + 2-keto-3-deoxygluconate <-> ADP + H+ + 2-Keto-3-deoxy-6-phosphogluconate  (cytosol)
   Genes: 1590_._239_._peg_._1998

11. Deoxyribokinase (rxn01987_c), EC 2.7.1.15
   ADP + H+ + deoxyribose-5-phosphate <-> ATP + Thyminose  (cytosol)
   Genes: 1590_._239_._peg_._1172 or 1590_._239_._peg_._1878

12. ATP:D-Gluconate 6-phosphotransferase (rxn01275_c), EC 2.7.1.12
   ATP + GLCN <-> ADP + H+ + 6-Phospho-D-gluconate  (cytosol)
   Genes: 1590_._239_._peg_._1060 or 1590_._239_._peg_._1060

13. 6-Phospho-D-gluconate:NADP+ 2-oxidoreductase (decarboxylating) (rxn01115_c), EC 1.1.1.351, 1.1.1.44
   NADP + 6-Phospho-D-gluconate -> NADPH + CO2 + D-Ribulose5-phosphate  (cytosol)
   Genes: 1590_._239_._peg_._1059 or 1590_._239_._peg_._243

14. beta-D-Glucose-6-phosphate:NADP+ 1-oxoreductase (rxn01975_c), EC 1.1.1.49
   NADP + beta-D-Glucose 6-phosphate <-> NADPH + H+ + 6-phospho-D-glucono-1-5-lactone  (cytosol)
   Genes: 1590_._239_._peg_._2548

15. 6-Phospho-D-glucono-1,5-lactone lactonohydrolase (rxn01476_c), EC 3.1.1.31
   H2O + 6-phospho-D-glucono-1-5-lactone -> H+ + 6-Phospho-D-gluconate  (cytosol)
   Genes: 1590_._239_._peg_._1203